MetaDraft reactions usr-iNJ661 in Lactiplantibacillus plantarum WCFS1
Subsystem of MD3_refined (SystemsBioinformatics/pub-data), a genome-scale metabolic model of Lactiplantibacillus plantarum WCFS1. It holds 18 reactions and 9 genes.

1. UGAGDS
   Meso-2,6-Diaminoheptanedioate + ATP + UDP-N-glycolylmuramoyl-L-alanyl-D-glutamate → ADP + H+ + Phosphate + UDP-N-glycolylmuramoyl-L-alanyl-D-gamma-glutamyl-meso-2,6-diaminopimelate  (cytosol)
   Genes: lp_0977

2. Glycolate oxidase (GLYCTO1), EC 1.1.3.15
   Glycolate + O2 → Glyoxylate + Hydrogen peroxide  (cytosol)
   Genes: lp_0291

3. Glycolate oxidase (GLYCTO4)
   2-Demethylmenaquinone 8 + Glycolate → 2-Demethylmenaquinol 8 + Glyoxylate  (cytosol)
   Genes: lp_0291

4. Rhamnosyltransferase (LPS O16 antigen biosynthesis) (O16RHAT)
   DTDP-L-rhamnose + Undecaprenyl diphospho N-acetyl-glucosamine → DTDP + H+ + Rhamanosyl-N-acetylglucosamyl-undecaprenyl diphosphate  (cytosol)
   Genes: lp_1215

5. L-Lactate dehydrogenase (ubiquinone) (L_LACD2), EC 1.1.2.3
   L-Lactate + Ubiquinone-8 → Pyruvate + Ubiquinol-8  (cytosol)
   Genes: lp_3586

6. Ornithine transport via diffusion (ORNt)
   Ornithine [extracellular space] ⇌ Ornithine [cytosol]
   Genes: lp_3278

7. L threonine reversible transport via proton symport (THRt2r)
   H+ [extracellular space] + L-Threonine [extracellular space] ⇌ H+ [cytosol] + L-Threonine [cytosol]
   Genes: lp_0068

8. UDP-N-acetylmuramoyl-L-alanyl-D-glutamyl-meso-2,6-diaminopimelate synthetase (UAAGDS), EC 6.3.2.13
   Meso-2,6-Diaminoheptanedioate + ATP + UDP-N-acetylmuramoyl-L-alanyl-D-glutamate → ADP + H+ + Phosphate + UDP-N-acetylmuramoyl-L-alanyl-D-gamma-glutamyl-meso-2,6-diaminopimelate  (cytosol)
   Genes: lp_0977

9. Glycolate oxidase (GLYCTO2)
   Glycolate + Ubiquinone-8 → Glyoxylate + Ubiquinol-8  (cytosol)
   Genes: lp_0291

10. Nitrate reductase (Ubiquinol-8) (NO3R1)
   2 H+ [cytosol] + Nitrate [cytosol] + Ubiquinol-8 [cytosol] → H2O [cytosol] + 2 H+ [extracellular space] + Nitrite [cytosol] + Ubiquinone-8 [cytosol]
   Genes: lp_1500

11. 3',5'-cyclic-nucleotide phosphodiesterase (PDE4), EC 3.1.4.17, 3.1.4.35
   3',5'-Cyclic GMP + H2O → GMP + H+  (cytosol)
   Genes: lp_3251

12. 3',5'-cyclic-nucleotide phosphodiesterase (PDE1), EC 3.1.4.17, 3.1.4.53
   CAMP + H2O → AMP + H+  (cytosol)
   Genes: lp_3251

13. Sn-Glycerol 3-phosphate transport via ABC system (GLYC3Pabc), EC 3.6.3.20
   ATP [cytosol] + Glycerol 3-phosphate [extracellular space] + H2O [cytosol] → ADP [cytosol] + Glycerol 3-phosphate [cytosol] + H+ [cytosol] + Phosphate [cytosol]
   Genes: lp_1326

14. ARGtiDF (ARGt5r)
   L-Arginine [extracellular space] ⇌ L-Arginine [cytosol]
   Genes: lp_3278

15. LYStiDF (LYSt5r)
   L-Lysine [extracellular space] ⇌ L-Lysine [cytosol]
   Genes: lp_3278

16. Glycolate oxidase (GLYCTO3)
   Glycolate + Menaquinone 8 → Glyoxylate + Menaquinol 8  (cytosol)
   Genes: lp_0291

17. Nitrate reductase (Menaquinol-8) (NO3R2)
   2 H+ [cytosol] + Menaquinol 8 [cytosol] + Nitrate [cytosol] → H2O [cytosol] + 2 H+ [extracellular space] + Menaquinone 8 [cytosol] + Nitrite [cytosol]
   Genes: lp_1500

18. L-Lactate dehydrogenase (menaquinone) (L_LACD3), EC 1.1.2.3
   L-Lactate + Menaquinone 8 → Menaquinol 8 + Pyruvate  (cytosol)
   Genes: lp_3586

Genes: lp_0977, lp_0291, lp_1215, lp_3586, lp_3278, lp_0068, lp_1500, lp_3251, lp_1326